Biosynthesis of ansamycins in Streptomyces griseus subsp. griseus (strain JCM 4626 / NBRC 13350)
Subsystem of Path2Models BMID000000140768, a genome-scale metabolic model of Streptomyces griseus subsp. griseus (strain JCM 4626 / NBRC 13350). It holds 1 reaction and 4 genes.
The model assigns no subsystems; reactions are grouped by the KEGG pathway of their KEGG reaction, so a group may be only a fragment of its pathway. Arrows are two-way because the pipeline did not curate directions.

1. sedoheptulose-7-phosphate:D-glyceraldehyde-3-phosphate glycolaldehydetransferase, EC 2.2.1.-, 2.2.1.1
   sedoheptulose 7-phosphate(2-) + 1-deoxy-1-imino-D-erythrose 4-phosphate <-> 3-amino-3-deoxy-D-fructose 6-phosphate + D-ribose 5-phosphate  (intracellular)
   Genes: SGR_4907 or SGR_5588 or SGR_921 or SGR_922

Genes: SGR_4907, SGR_5588, SGR_921, SGR_922